One subsystem of Lachnospiraceae oral taxon 107 str F0167 (ModelSEED/AGORA2_models), a genome-scale metabolic model of an organism or community that the file does not name: 10 reactions and 7 genes.
The model file names no subsystems; reactions are grouped by the subsystem or pathway that their identifiers have in BiGG, VMH, KEGG or MetaCyc, so a group may be only a fragment of its pathway.

reaction | equation | compartment | EC | gene rule | PMID
CDP-glycerol polyglycerophosphate glycerophosphotransferase | N-Acetyl-beta-D-mannosaminyl-1,4-N-acetyl-D- glucosaminyldiphosphoundecaprenol + 45 CDPglycerol <=> 45 CMP + 45 proton + Prenol-45n teichoic acid | cytoplasm | - | - | -
D-alanine-polyphosphoribitol ligase | 45 D-alanine + 45 ATP + Prenol-45n teichoic acid => 45 AMP + 45 Water + 45 Diphosphate + Prenol-45n teichoic acid-alanine substituted | cytoplasm | - | - | -
Teichoic acid D-alanine substituted export | Peptidoglycan polymer (n-1 subunits) + Prenol-45n teichoic acid-alanine substituted <=> glycerol teichoic acid (n=45), linked, D-ala substituted + Undecaprenyl phosphate | cytoplasm | - | (HMPREF0491_RS06045 or HMPREF0491_RS13795) and HMPREF0491_RS13790 | -
Teichoic acid glucose substituted export | Peptidoglycan polymer (n-1 subunits) + Prenol-45n teichoic acid-glucose substituted <=> glycerol teichoic acid (n=45), linked, glucose substituted + Undecaprenyl phosphate | cytoplasm | - | (HMPREF0491_RS13795 or HMPREF0491_RS06045) and HMPREF0491_RS13790 | -
Teichoic acid unsubstituted export | Peptidoglycan polymer (n-1 subunits) + Prenol-45n teichoic acid <=> glycerol teichoic acid (n=45), linked, unsubstituted + Undecaprenyl phosphate | cytoplasm | - | HMPREF0491_RS13790 and (HMPREF0491_RS06045 or HMPREF0491_RS13795) | -
Polyglycerol-phosphate alpha-glucosyltransferase | Prenol-45n teichoic acid + 45 UDPglucose <=> 45 proton + Prenol-45n teichoic acid-glucose substituted + 45 UDP | cytoplasm | - | - | -
Hexadecanoyl(palmitoyl)-glycerol-3-phosphate O-acyltransferase | Glycerol 3-phosphate + fa6coa,Iso-C16:0 CoA Isohexadecanoyl-CoA <=> 1-hexadecanoyl-sn-glycerol 3-phosphate + Coenzyme A | cytoplasm | - | HMPREF0491_RS03075 and HMPREF0491_RS03910 | -
Peptidoglycan subunit synthesis | Peptidoglycan polymer (n-1 subunits) + proton + Undecaprenyl-diphospho-N-acetylmuramoyl-(N-acetylglucosamine)-L-ala-D-glu-meso-2,6-diaminopimeloyl-D-ala-D-ala => Peptidoglycan polymer (n subunits) + Carbon dioxide + Undecaprenyl diphosphate | cytoplasm | - | HMPREF0491_RS06185 or HMPREF0491_RS03230 | -
Tetradecanoyl-CoA(myristoyl)-glycerol-3-phosphate O-acyltransferase | Glycerol 3-phosphate + Tetradecanoyl-CoA (n-C14:0CoA) <=> 1-tetradecanoyl-sn-glycerol 3-phosphate + Coenzyme A | cytoplasm | - | HMPREF0491_RS03075 and HMPREF0491_RS03910 | -
Minor teichoic acid synthesis (n=30) | Water + 30 UDP-N-acetyl-D-galactosamine(2-) + 30 UDPglucose <=> minor teichoic acid (acetylgalactosamine glucose phosphate, n=30) + 30 UDP + 30 UMP | cytoplasm | - | - | -

Subsystem: Cell wall biosynthesis